Glycerophospholipid metabolism in Clostridium sp AT4
Subsystem of AGORA2 Clostridium sp AT4, a genome-scale metabolic model of Clostridium sp AT4, version 2.01. It holds 41 reactions and 11 genes.

1. 1-tetradecanoyl-sn-glycerol 3-phosphate O-acyltransferase (n-C14:0) (AGPAT140), EC 2.3.1.51
   1-tetradecanoyl-sn-glycerol 3-phosphate + Myristoyl-ACP (n-C14:0ACP) → acyl carrier protein + 1,2-ditetradecanoyl-sn-glycerol 3-phosphate  (cytosol)
   Genes: BN3656_RS16235

2. CDP-diacylglycerol synthetase (n-C14:0) (DASYN140), EC 2.7.7.41
   CTP + proton + 1,2-ditetradecanoyl-sn-glycerol 3-phosphate → CDP-1,2-ditetradecanoylglycerol + Diphosphate  (cytosol)
   Genes: BN3656_RS11285

3. Phosphatidylglycerol synthase (n-C14:0) (PGSA140), EC 2.7.8.5
   CDP-1,2-ditetradecanoylglycerol + Glycerol 3-phosphate → CMP + proton + Phosphatidylglycerophosphate (ditetradecanoyl, n-C14:0)  (cytosol)
   Genes: BN3656_RS12560

4. 1-octadec-7-enoyl-sn-glycerol 3-phosphate O-acyltransferase (n-C18:1) (AGPAT181), EC 2.3.1.51
   1-octadec-11-enoyl-sn-glycerol 3-phosphate + cis-octadec-11-enoyl-[acyl-carrier protein] (n-C18:1) → acyl carrier protein + 1,2-dioctadec-11-enoyl-sn-glycerol 3-phosphate  (cytosol)
   Genes: BN3656_RS16235

5. CDP-diacylglycerol synthetase (n-C18:1) (DASYN181), EC 2.7.7.41
   CTP + proton + 1,2-dioctadec-11-enoyl-sn-glycerol 3-phosphate → CDP-1,2-dioctadec-11-enoylglycerol + Diphosphate  (cytosol)
   Genes: BN3656_RS11285

6. Phosphatidylglycerol synthase (n-C18:1) (PGSA181), EC 2.7.8.5
   CDP-1,2-dioctadec-11-enoylglycerol + Glycerol 3-phosphate → CMP + proton + Phosphatidylglycerophosphate (dioctadec-11-enoyl, n-C18:1)  (cytosol)
   Genes: BN3656_RS12560

7. diacylglycerol kinase (n-C18:0) (DAGK180), EC 2.7.1.107
   1,2-Diacyl-sn-glycerol (dioctadecanoyl, n-C18:0) + ATP → ADP + proton + 1,2-dioctadecanoyl-sn-glycerol 3-phosphate  (cytosol)

8. CDP-diacylglycerol synthetase (n-C18:0) (DASYN180), EC 2.7.7.41
   CTP + proton + 1,2-dioctadecanoyl-sn-glycerol 3-phosphate → CDP-1,2-dioctadecanoylglycerol + Diphosphate  (cytosol)
   Genes: BN3656_RS11285

9. Phosphatidylglycerol synthase (n-C18:0) (PGSA180), EC 2.7.8.5
   CDP-1,2-dioctadecanoylglycerol + Glycerol 3-phosphate → CMP + proton + Phosphatidylglycerophosphate (dioctadecanoyl, n-C18:0)  (cytosol)
   Genes: BN3656_RS12560

10. phosphatidylglycerol phosphate phosphatase (n-C18:0) (PGPP180), EC 3.1.3.27
   Water + Phosphatidylglycerophosphate (dioctadecanoyl, n-C18:0) → Phosphatidylglycerol (dioctadecanoyl, n-C18:0) + hydrogenphosphate  (cytosol)

11. stearoyl-cardiolipin synthase (CLPNS180), EC 2.7.8.-
   2 Phosphatidylglycerol (dioctadecanoyl, n-C18:0) ⇌ cardiolipin (tetraoctadecanoyl, n-C18:0) + Glycerol  (cytosol)

12. Glycerol Kinase (GLYK), EC 2.7.1.30
   ATP + Glycerol → ADP + Glycerol 3-phosphate + proton  (cytosol)
   Genes: BN3656_RS14425 or BN3656_RS02925

13. glycerol-3-phosphate acyltransferase (C12:0) (G3PAT120), EC 2.3.1.15
   Dodecanoyl-ACP (n-C12:0ACP) + Glycerol 3-phosphate → 1-acyl-sn-glycerol 3-phosphate(2-) + acyl carrier protein  (cytosol)
   Genes: BN3656_RS00590 or BN3656_RS03450 or BN3656_RS12240

14. glycerol-3-phosphate acyltransferase (C14:1) (G3PAT141), EC 2.3.1.15
   Glycerol 3-phosphate + cis-tetradec-7-enoyl-[acyl-carrier protein] (n-C14:1) → 1-tetradec-7-enoyl-sn-glycerol 3-phosphate + acyl carrier protein  (cytosol)
   Genes: BN3656_RS12240 or BN3656_RS03450 or BN3656_RS00590

15. glycerol-3-phosphate acyltransferase (C16:0) (G3PAT160), EC 2.3.1.15
   Glycerol 3-phosphate + Palmitoyl-ACP (n-C16:0ACP) → 1-hexadecanoyl-sn-glycerol 3-phosphate + acyl carrier protein  (cytosol)
   Genes: BN3656_RS03450 or BN3656_RS12240 or BN3656_RS00590

16. glycerol-3-phosphate cytidylyltransferase (G3PCT), EC 2.7.7.39
   CTP + Glycerol 3-phosphate + proton → CDPglycerol + Diphosphate  (cytosol)
   Genes: BN3656_RS03585

17. Glycerol-3-Phosphate Dehydrogenase (NAD) (G3PD1), EC 1.1.1.94
   Glycerol 3-phosphate + Nicotinamide adenine dinucleotide ⇌ Dihydroxyacetone phosphate + proton + Nicotinamide adenine dinucleotide - reduced  (cytosol)
   Genes: BN3656_RS12705

18. glycerol-3-phosphate dehydrogenase (NADP) (G3PD2), EC 1.1.1.94
   Glycerol 3-phosphate + Nicotinamide adenine dinucleotide phosphate → Dihydroxyacetone phosphate + proton + Nicotinamide adenine dinucleotide phosphate - reduced  (cytosol)
   Genes: BN3656_RS12705

19. Phosphatidylglycerol synthase (n-C12:0) (PGSA120), EC 2.7.8.5
   CDP-1,2-didodecanoylglycerol + Glycerol 3-phosphate → CMP + proton + Phosphatidylglycerophosphate (didodecanoyl, n-C12:0)  (cytosol)
   Genes: BN3656_RS12560

20. Phosphatidylglycerol synthase (n-C14:1) (PGSA141), EC 2.7.8.5
   CDP-1,2-ditetradec-7-enoylglycerol + Glycerol 3-phosphate → CMP + proton + Phosphatidylglycerophosphate (ditetradec-7-enoyl, n-C14:1)  (cytosol)
   Genes: BN3656_RS12560

21. Phosphatidylglycerol synthase (n-C16:0) (PGSA160), EC 2.7.8.5
   CDP-1,2-dihexadecanoylglycerol + Glycerol 3-phosphate → CMP + proton + Phosphatidylglycerophosphate (dihexadecanoyl, n-C16:0)  (cytosol)
   Genes: BN3656_RS12560

22. Phosphatidylglycerol synthase (n-C16:1) (PGSA161), EC 2.7.8.5
   CDP-1,2-dihexadec-9-enoylglycerol + Glycerol 3-phosphate → CMP + proton + Phosphatidylglycerophosphate (dihexadec-9-enoyl, n-C16:1)  (cytosol)
   Genes: BN3656_RS12560

23. anteisopentadecanoyl-CDPdiacylglycerolsn-glycerol-3-phosphate 3-phosphatidyltransferase (PGSAAI15), EC 2.7.8.5
   CDP-1,2-dianteisopentadecanoylglycerol (12-methyl-tetradecanoyl, anteiso-C15) + Glycerol 3-phosphate → CMP + proton + Phosphatidylglycerophosphate (12-methyl-tetradecanoyl, anteiso-C15)  (cytosol)
   Genes: BN3656_RS12560

24. anteisoheptadecanoyl-CDPdiacylglycerolsn-glycerol-3-phosphate 3-phosphatidyltransferase (PGSAAI17), EC 2.7.8.5
   CDP-1,2-dianteisoheptadecanoylglycerol (14-methyl-hexadecanoyl, anteiso-C17) + Glycerol 3-phosphate → CMP + proton + Phosphatidylglycerophosphate (14-methyl-hexadecanoyl, anteiso-C17)  (cytosol)
   Genes: BN3656_RS12560

25. isotetradecanoyl-CDPdiacylglycerolsn-glycerol-3-phosphate 3-phosphatidyltransferase (PGSAI14), EC 2.7.8.5
   CDP-1,2-diisotetradecanoylglycerol (12-methyl-tridecanoyl, iso-C14) + Glycerol 3-phosphate → CMP + proton + Phosphatidylglycerophosphate (12-methyltridecanoyl, iso-C14)  (cytosol)
   Genes: BN3656_RS12560

26. isopentadecanoyl-CDPdiacylglycerolsn-glycerol-3-phosphate 3-phosphatidyltransferase (PGSAI15), EC 2.7.8.5
   CDP-1,2-diisopentadecanoylglycerol (13-methyl-tetradecanoyl, iso-C15) + Glycerol 3-phosphate → CMP + proton + Phosphatidylglycerophosphate (13-methyltetradecanoyl, iso-C15)  (cytosol)
   Genes: BN3656_RS12560

27. isohexadecanoyl-CDPdiacylglycerolsn-glycerol-3-phosphate 3-phosphatidyltransferase (PGSAI16), EC 2.7.8.5
   CDP-1,2-diisohexadecanoylglycerol (14-methyl-pentadecanoyl, iso-C16) + Glycerol 3-phosphate → CMP + proton + Phosphatidylglycerophosphate (14-methylpentadecanoyl, iso-C16)  (cytosol)
   Genes: BN3656_RS12560

28. isoheptadecanoyl-CDPdiacylglycerolsn-glycerol-3-phosphate 3-phosphatidyltransferase (PGSAI17), EC 2.7.8.5
   CDP-1,2-diisoheptadecanoylglycerol (15-methyl-hexadecanoyl, iso-C17) + Glycerol 3-phosphate → CMP + proton + Phosphatidylglycerophosphate (15-methyl-hexadecanoyl, iso-C17)  (cytosol)
   Genes: BN3656_RS12560

29. Phosphatidylserine syntase (n-C18:0) (PSSA180), EC 2.7.8.8
   CDP-1,2-dioctadecanoylglycerol + L-serine → CMP + proton + phosphatidylserine (dioctadecanoyl, n-C18:0)  (cytosol)

30. Phosphatidylserine decarboxylase (n-C18:0) (PSD180), EC 4.1.1.65
   proton + phosphatidylserine (dioctadecanoyl, n-C18:0) → Carbon dioxide + phosphatidylethanolamine (dioctadecanoyl, n-C18:0)  (cytosol)

31. CDP-diacylglycerol synthetase (n-C12:0) (DASYN120), EC 2.7.7.41
   CTP + proton + 1,2-didodecanoyl-sn-glycerol 3-phosphate → CDP-1,2-didodecanoylglycerol + Diphosphate  (cytosol)
   Genes: BN3656_RS11285

32. CDP-diacylglycerol synthetase (n-C14:1) (DASYN141), EC 2.7.7.41
   CTP + proton + 1,2-ditetradec-7-enoyl-sn-glycerol 3-phosphate → CDP-1,2-ditetradec-7-enoylglycerol + Diphosphate  (cytosol)
   Genes: BN3656_RS11285

33. CDP-diacylglycerol synthetase (n-C16:0) (DASYN160), EC 2.7.7.41
   CTP + proton + 1,2-dihexadecanoyl-sn-glycerol 3-phosphate → CDP-1,2-dihexadecanoylglycerol + Diphosphate  (cytosol)
   Genes: BN3656_RS11285

34. CDP-diacylglycerol synthetase (n-C16:1) (DASYN161), EC 2.7.7.41
   CTP + proton + 1,2-dihexadec-9-enoyl-sn-glycerol 3-phosphate → CDP-1,2-dihexadec-9-enoylglycerol + Diphosphate  (cytosol)
   Genes: BN3656_RS11285

35. anteisopentadecanoyl-phosphatidate cytidylyltransferase (DASYNAI15), EC 2.7.7.41
   CTP + proton + 1,2-dianteisopentadecanoyl-sn-glycerol 3-phosphate (12-methyl-tetradecanoyl, anteiso-C15) → CDP-1,2-dianteisopentadecanoylglycerol (12-methyl-tetradecanoyl, anteiso-C15) + Diphosphate  (cytosol)
   Genes: BN3656_RS11285

36. anteisoheptadecanoyl-phosphatidate cytidylyltransferase (DASYNAI17), EC 2.7.7.41
   CTP + proton + 1,2-dianteisoheptadecanoyl-sn-glycerol 3-phosphate (14-methyl-hexadecanoyl, anteiso-C17) → CDP-1,2-dianteisoheptadecanoylglycerol (14-methyl-hexadecanoyl, anteiso-C17) + Diphosphate  (cytosol)
   Genes: BN3656_RS11285

37. isotetradecanoyl-phosphatidate cytidylyltransferase (DASYNI14), EC 2.7.7.41
   CTP + proton + 1,2-diisotetradecanoyl-sn-glycerol 3-phosphate (12-methyl-tridecanoyl, iso-C14) → CDP-1,2-diisotetradecanoylglycerol (12-methyl-tridecanoyl, iso-C14) + Diphosphate  (cytosol)
   Genes: BN3656_RS11285

38. isopentadecanoyl-phosphatidate cytidylyltransferase (DASYNI15), EC 2.7.7.41
   CTP + proton + 1,2-diisopentadecanoyl-sn-glycerol 3-phosphate (13-methyl-tetradecanoyl, iso-C15) → CDP-1,2-diisopentadecanoylglycerol (13-methyl-tetradecanoyl, iso-C15) + Diphosphate  (cytosol)
   Genes: BN3656_RS11285

39. isohexadecanoyl-phosphatidate cytidylyltransferase (DASYNI16), EC 2.7.7.41
   CTP + proton + 1,2-diisohexadecanoyl-sn-glycerol 3-phosphate (14-methyl-pentadecanoyl, iso-C16) → CDP-1,2-diisohexadecanoylglycerol (14-methyl-pentadecanoyl, iso-C16) + Diphosphate  (cytosol)
   Genes: BN3656_RS11285

40. isoheptadecanoyl-phosphatidate cytidylyltransferase (DASYNI17), EC 2.7.7.41
   CTP + proton + 1,2-diisoheptadecanoyl-sn-glycerol 3-phosphate (15-methyl-hexadecanoyl, iso-C17) → CDP-1,2-diisoheptadecanoylglycerol (15-methyl-hexadecanoyl, iso-C17) + Diphosphate  (cytosol)
   Genes: BN3656_RS11285

41. Malonyl-ACP synthase (MALACPS)
   Acetoacetyl-ACP + Carbon dioxide + Coenzyme A → Acetyl-CoA + proton + Malonyl-[acyl-carrier protein]  (cytosol)
   Genes: BN3656_RS00595

Genes: BN3656_RS16235, BN3656_RS11285, BN3656_RS00590, BN3656_RS03450, BN3656_RS12240, BN3656_RS03585, BN3656_RS12705, BN3656_RS14425, BN3656_RS02925, BN3656_RS00595, BN3656_RS12560